Ether lipid metabolism in Homo sapiens
Subsystem of blankName (saracardoso/Metabolic_Models), a genome-scale metabolic model of Homo sapiens. It holds 8 reactions and 40 genes.

1. MAR07598, EC 3.1.3.4
   2-acyl-1-alkyl-sn-glycero-3-phosphate + H2O -> 1-alkyl-2-acylglycerol + Pi  (cytosol)
   Genes: PLPP1 or LPIN2 or PLPPR2 or PLPPR4 or PLPPR3 or LPIN3 or LPIN1 or PLPP2 or PLPP5 or PLPP3 or PLPP4 Closed in the default model.

2. MAR07600, EC 2.7.8.2
   1-alkyl-2-acylglycerol + CDP-choline -> 1-radyl-2-acyl-sn-glycero-3-phosphocholine + CMP + H+  (cytosol)
   Genes: CHPT1 or CEPT1 Closed in the default model.

3. MAR07615, EC 3.1.1.4
   1-radyl-2-acyl-sn-glycero-3-phosphocholine + H2O -> 1-organyl-2-lyso-sn-glycero-3-phosphocholine + H+ + fatty acid pool  (cytosol)
   Genes: PLA2G10 or PLA2G3 or PLA2G4C or PLA2G4A or PLA2G2D or PLA2G12A or PLA2G5 or PLA2G12B or PLA2G2F or PLA2G4D or PLB1 or PLA2G4F or JMJD7-PLA2G4B or PLA2G1B or PLAAT3 or PLA2G6 or PLA2G2C or PLA2G4E or PLA2G2A or PLA2G2E or PLA2G4B Closed in the default model.

4. MAR07614, EC 2.3.1.23
   1-organyl-2-lyso-sn-glycero-3-phosphocholine + acyl-CoA pool -> 1-radyl-2-acyl-sn-glycero-3-phosphocholine + CoA  (cytosol)
   Genes: LPCAT2 or LPCAT3 or LPCAT1 or LPCAT4 Closed in the default model.

5. MAR07610, EC 2.7.8.2
   1-alkyl-2-acetyl-sn-glycerol + CDP-choline <-> 2-acetyl-1-alkyl-sn-glycero-3-phosphocholine + CMP + H+  (cytosol)
   Genes: CHPT1 or CEPT1

6. fatty acyl-CoA reduction
   2 H+ + 2 NADPH + acyl-CoA pool -> CoA + 2 NADP+ + Hydroxy Alkyl Chain  (peroxisome)
   Genes: FAR2 or FAR1

7. MAR07602, EC 2.3.1.23
   1-(1-alkenyl)-sn-glycero-3-phosphoethanolamine + acyl-CoA pool -> CoA + O-1-alk-1-enyl-2-acyl-sn-glycero-3-phosphoethanolamine  (cytosol)
   Genes: LPCAT2 or LPCAT3 or LPCAT1 or LPCAT4 Closed in the default model.

8. MAR07603, EC 3.1.1.4
   H2O + O-1-alk-1-enyl-2-acyl-sn-glycero-3-phosphoethanolamine -> 1-(1-alkenyl)-sn-glycero-3-phosphoethanolamine + H+ + fatty acid pool  (cytosol)
   Genes: PLA2G10 or PLA2G3 or PLA2G4C or PLA2G4A or PLA2G2D or PLA2G12A or PLA2G5 or PLA2G12B or PLA2G2F or PLA2G4D or PLB1 or PLA2G4F or JMJD7-PLA2G4B or PLA2G1B or PLAAT3 or PLA2G6 or PLA2G2C or PLA2G4E or PLA2G2A or PLA2G2E or PLA2G4B Closed in the default model.

Genes: PLPP1, LPIN2, PLPPR2, PLPPR4, PLPPR3, LPIN3, LPIN1, PLPP2, PLPP5, PLPP3, PLPP4, CHPT1, CEPT1, LPCAT2, LPCAT3, LPCAT1, LPCAT4, PLA2G10, PLA2G3, PLA2G4C, PLA2G4A, PLA2G2D, PLA2G12A, PLA2G5, PLA2G12B, PLA2G2F, PLA2G4D, PLB1, PLA2G4F, JMJD7-PLA2G4B, PLA2G1B, PLAAT3, PLA2G6, PLA2G2C, PLA2G4E, PLA2G2A, PLA2G2E, PLA2G4B, FAR2, FAR1